Purine metabolism in an organism or community that the file does not name
Subsystem of Bacteroides_12 (cgj-tang/MAMBO_MCMC_run), a genome-scale metabolic model of an organism or community that the file does not name. It holds 56 reactions and 41 genes.
The model file names no subsystems; reactions are grouped by the subsystem or pathway that their identifiers have in BiGG, VMH, KEGG or MetaCyc, so a group may be only a fragment of its pathway.

- ATP + trdrd => H2O + dATP + trdox in the cytosol_0. Ribonucleotide reductase: ATP (EC 1.17.4.2), encoded by (kb|g.244851.CDS.3921) or (kb|g.244851.CDS.1333).
- ATP + dADP <=> ADP + dATP in the cytosol_0. ATP:nucleoside-diphosphate phosphatransferase (EC 2.7.4.6), encoded by kb|g.244851.CDS.947.
- ATP + Sulfate + H+ <=> PPi + APS in the cytosol_0. ATP:sulfate adenylyltransferase (EC 2.7.7.4), encoded by (kb|g.244851.CDS.808) or (kb|g.244851.CDS.75).
- ATP + APS <=> ADP + 3-phosphoadenylylsulfate in the cytosol_0. ATP:adenylylsulfate 3'-phosphotransferase (EC 2.7.1.25), encoded by kb|g.244851.CDS.392.
- ATP + GTP <=> AMP + Guanosine 5'-triphosphate,3'-diphosphate in the cytosol_0. ATP:GTP 3'-pyrophosphotransferase (EC 2.7.6.5), encoded by (kb|g.244851.CDS.1076) or (kb|g.244851.CDS.3997).
- H2O + Guanosine 3',5'-bis(diphosphate) => PPi + GDP in the cytosol_0. Guanosine-3',5'-bis(diphosphate) 3'-pyrophosphohydrolase (EC 3.1.7.2), encoded by kb|g.244851.CDS.1076.
- ADP + trdrd => H2O + dADP + trdox in the cytosol_0. Ribonucleotide reductase: ADP (EC 1.17.4.1), encoded by (kb|g.244851.CDS.3065) or (kb|g.244851.CDS.3089).
- ATP + dAMP <=> ADP + dADP in the cytosol_0. ATP:AMP phosphotransferase (EC 2.7.4.11, 2.7.4.3), encoded by (kb|g.244851.CDS.1947) or (kb|g.244851.CDS.1857).
- H2O + IMP <=> FAICAR in the cytosol_0. IMP 1,2-hydrolase (decyclizing) (EC 2.1.2.3, 3.5.4.10), encoded by ((kb|g.244851.CDS.1766) or (kb|g.244851.CDS.1963)) and ((kb|g.244851.CDS.1766) or (kb|g.244851.CDS.1963)).
- 10-Formyltetrahydrofolate + AICAR <=> Tetrahydrofolate + FAICAR in the cytosol_0. 10-Formyltetrahydrofolate:5'-phosphoribosyl-5-amino-4- (EC 2.1.2.3), encoded by ((kb|g.244851.CDS.1766) or (kb|g.244851.CDS.1963)) and ((kb|g.244851.CDS.1766) or (kb|g.244851.CDS.1963)).
- 10-Formyltetrahydrofolate + GAR <=> H+ + Tetrahydrofolate + N-Formyl-GAR in the cytosol_0. 10-Formyltetrahydrofolate:5'-phosphoribosylglycinamide (EC 2.1.2.2), encoded by kb|g.244851.CDS.1521.
- H2O + ATP + L-Glutamine + N-Formyl-GAR <=> ADP + Phosphate + L-Glutamate + H+ + 5'-Phosphoribosylformylglycinamidine in the cytosol_0. 5'-Phosphoribosylformylglycinamide:L-glutamine amido-ligase (EC 6.3.5.3), encoded by unknown gene and (kb|g.244851.CDS.731) and (kb|g.244851.CDS.731).
- PPi + L-Glutamate + 5-Phosphoribosylamine <=> H2O + L-Glutamine + PRPP in the cytosol_0. 5-Phosphoribosylamine:pyrophosphate phosphoribosyltransferase (EC 2.4.2.14), encoded by (kb|g.244851.CDS.3413) or (kb|g.244851.CDS.4341).
- H2O + ATP + L-Glutamine + XMP => PPi + AMP + L-Glutamate + H+ + GMP in the cytosol_0. Xanthosine-5'-phosphate:L-glutamine amido-ligase (AMP-forming) (EC 6.3.5.2), encoded by (kb|g.244851.CDS.3280) or (kb|g.244851.CDS.3142).
- ATP + GMP <=> ADP + GDP in the cytosol_0. ATP:(d)GMP phosphotransferase (EC 2.7.4.8), encoded by kb|g.244851.CDS.1948.
- H2O + GMP => Phosphate + H+ + Guanosine in the cytosol_0. Guanosine 5'-monophosphate phosphohydrolase (EC 3.1.3.5), encoded by (kb|g.244851.CDS.760) or (kb|g.244851.CDS.589) or (kb|g.244851.CDS.2315).
- Phosphate + H+ + Guanosine <=> Guanine + Ribose 1-phosphate in the cytosol_0. guanosine:orthophosphate ribosyltransferase (EC 2.4.2.1, 2.4.2.15), encoded by (kb|g.244851.CDS.3490) or (kb|g.244851.CDS.1880).
- Phosphate + H+ + Deoxyguanosine <=> Guanine + deoxyribose-1-phosphate in the cytosol_0. Deoxyguanosine:orthophosphate ribosyltransferase (EC 2.4.2.1, 2.4.2.4), encoded by (kb|g.244851.CDS.3490) or (kb|g.244851.CDS.1880).
- H2O + H+ + Guanine => NH3 + XAN in the cytosol_0. Guanine aminohydrolase (EC 3.5.4.3), encoded by kb|g.244851.CDS.1949.
- Phosphate + H+ + Xanthosine <=> XAN + Ribose 1-phosphate in the cytosol_0. Xanthosine:orthophosphate ribosyltransferase (EC 2.4.2.-, 2.4.2.1), encoded by (kb|g.244851.CDS.3490) or (kb|g.244851.CDS.1880).
- PRPP + XAN => PPi + XMP in the cytosol_0. XMP:pyrophosphate phosphoribosyltransferase (EC 2.4.2.22, 2.4.2.8), encoded by kb|g.244851.CDS.2872.
- H2O + NAD + IMP <=> NADH + H+ + XMP in the cytosol_0. IMP:NAD+ oxidoreductase (EC 1.1.1.205), encoded by kb|g.244851.CDS.954.
- H2O + XMP => Phosphate + H+ + Xanthosine in the cytosol_0. Xanthosine 5'-phosphate phosphohydrolase (EC 3.1.3.5), encoded by (kb|g.244851.CDS.760) or (kb|g.244851.CDS.589) or (kb|g.244851.CDS.2315).
- Phosphate + H+ + Adenosine <=> Adenine + Ribose 1-phosphate in the cytosol_0. Adenosine:orthophosphate ribosyltransferase (EC 2.4.2.1), encoded by (kb|g.244851.CDS.3490) or (kb|g.244851.CDS.1880).
- H2O + AMP <=> ribose-5-phosphate + Adenine in the cytosol_0. AMP phosphoribohydrolase (EC 3.2.2.4), encoded by kb|g.244851.CDS.3931.
- PRPP + Adenine => PPi + AMP in the cytosol_0. AMP:pyrophosphate phosphoribosyltransferase (EC 2.4.2.7, 2.4.2.8), encoded by kb|g.244851.CDS.1664.
- Phosphate + H+ + Deoxyadenosine <=> Adenine + deoxyribose-1-phosphate in the cytosol_0. Deoxyadenosine:orthophosphate ribosyltransferase (EC 2.4.2.1), encoded by (kb|g.244851.CDS.3490) or (kb|g.244851.CDS.1880).
- Phosphate + H+ + Deoxyinosine <=> HYXN + deoxyribose-1-phosphate in the cytosol_0. Deoxyinosine:orthophosphate ribosyltransferase (EC 2.4.2.1, 2.4.2.4), encoded by (kb|g.244851.CDS.3490) or (kb|g.244851.CDS.1880).
- Phosphate + H+ + Inosine <=> HYXN + Ribose 1-phosphate in the cytosol_0. inosine:orthophosphate ribosyltransferase (EC 2.4.2.1, 2.4.2.15), encoded by (kb|g.244851.CDS.3490) or (kb|g.244851.CDS.1880).
- PPi + AMP + H+ + GMP => ATP + NH3 + XMP in the cytosol_0. Xanthosine-5'-phosphate:ammonia ligase (AMP-forming) (EC 6.3.4.1, 6.3.5.2), encoded by unknown gene.
- ATP + 5'-Phosphoribosylformylglycinamidine <=> ADP + Phosphate + H+ + AIR in the cytosol_0. 2-(Formamido)-N1-(5-phosphoribosyl)acetamidine cyclo-ligase (EC 6.3.3.1), encoded by kb|g.244851.CDS.680.
- H2O + dAMP => Phosphate + H+ + Deoxyadenosine in the cytosol_0. 2'-Deoxyadenosine 5'-monophosphate phosphohydrolase (EC 3.1.3.5), encoded by (kb|g.244851.CDS.760) or (kb|g.244851.CDS.589) or (kb|g.244851.CDS.2315).
- H2O + 2',3'-Cyclic AMP => 3'-AMP in the cytosol_0. 2',3'-Cyclic AMP 3'-nucleotidohydrolase (EC 3.1.4.16), encoded by (kb|g.244851.CDS.2460) or (kb|g.244851.CDS.2315).
- ATP + L-Aspartate + 5'-Phosphoribosyl-4-carboxy-5-aminoimidazole <=> ADP + Phosphate + 2 H+ + SAICAR in the cytosol_0. 1-(5-Phosphoribosyl)-5-amino-4-carboxyimidazole:L-aspartate ligase (EC 6.3.2.6), encoded by kb|g.244851.CDS.2812.
- SAICAR <=> Fumarate + AICAR in the cytosol_0. 1-(5'-Phosphoribosyl)-5-amino-4-(N-succinocarboxamide)-imidazole (EC 4.3.2.2), encoded by kb|g.244851.CDS.1077.
- Adenylosuccinate <=> AMP + Fumarate in the cytosol_0. N6-(1,2-Dicarboxyethyl)AMP AMP-lyase (EC 4.3.2.2), encoded by kb|g.244851.CDS.1077.
- H2O + ADPribose => AMP + ribose-5-phosphate in the cytosol_0. ADPribose ribophosphohydrolase (EC 3.6.1.-, 3.6.1.13, 3.6.1.21), encoded by kb|g.244851.CDS.3977.
- ATP + IDP <=> ADP + ITP in the cytosol_0. ATP:nucleoside-diphosphate phosphatransferase (EC 2.7.4.6), encoded by kb|g.244851.CDS.947.
- H2O + 2',3'-Cyclic GMP => Gp in the cytosol_0. 2',3'-Cyclic GMP 3'-nucleotidohydrolase (EC 3.1.4.16), encoded by (kb|g.244851.CDS.2460) or (kb|g.244851.CDS.2315).
- GTP + trdrd => H2O + dGTP + trdox in the cytosol_0. Ribonucleotide reductase: GTP (EC 1.17.4.2), encoded by (kb|g.244851.CDS.3921) or (kb|g.244851.CDS.1333).
- H2O + dGTP <=> H+ + Deoxyguanosine + Triphosphate in the cytosol_0. dGTP triphosphohydrolase (EC 3.1.5.1), encoded by (kb|g.244851.CDS.742) or (kb|g.244851.CDS.832).
- ATP + dGDP <=> ADP + dGTP in the cytosol_0. ATP:nucleoside-diphosphate phosphatransferase (EC 2.7.4.6), encoded by kb|g.244851.CDS.947.
- ATP + AMP <=> 2 ADP in the cytosol_0. ATP:AMP phosphotransferase (EC 2.7.4.3), encoded by (kb|g.244851.CDS.1947) or (kb|g.244851.CDS.1857).
- H+ + 5'-Phosphoribosyl-4-carboxy-5-aminoimidazole => CO2 + AIR in the cytosol_0. 1-(5-Phospho-D-ribosyl)-5-amino-4-imidazolecarboxylate carboxy-lyase (EC 4.1.1.21), encoded by kb|g.244851.CDS.283.
- GDP + trdrd => H2O + dGDP + trdox in the cytosol_0. Ribonucleotide reductase: GDP (EC 1.17.4.1), encoded by (kb|g.244851.CDS.3065) or (kb|g.244851.CDS.3089).
- ATP + dGMP <=> ADP + dGDP in the cytosol_0. ATP:(d)GMP phosphotransferase (EC 2.7.4.12, 2.7.4.8), encoded by kb|g.244851.CDS.1948.
- GTP + L-Aspartate + IMP <=> Phosphate + GDP + 2 H+ + Adenylosuccinate in the cytosol_0. IMP:L-aspartate ligase (GDP-forming) (EC 6.3.4.4), encoded by kb|g.244851.CDS.2869.
- H2O + dGMP => Phosphate + H+ + Deoxyguanosine in the cytosol_0. 2'-Deoxyguanosine 5'-monophosphate phosphohydrolase (EC 3.1.3.5), encoded by (kb|g.244851.CDS.760) or (kb|g.244851.CDS.589) or (kb|g.244851.CDS.2315).
- ATP + Glycine + 5-Phosphoribosylamine <=> ADP + Phosphate + H+ + GAR in the cytosol_0. 5-Phospho-D-ribosylamine:glycine ligase (ADP-forming) (EC 6.3.4.13), encoded by kb|g.244851.CDS.1896.
- H2O + AMP => Phosphate + H+ + Adenosine in the cytosol_0. Adenosine 5'-monophosphate phosphohydrolase (EC 3.1.3.5), encoded by (kb|g.244851.CDS.760) or (kb|g.244851.CDS.589) or (kb|g.244851.CDS.2315).
- ATP + GDP <=> ADP + GTP in the cytosol_0. ATP:nucleoside-diphosphate phosphatransferase (EC 2.7.4.6), encoded by kb|g.244851.CDS.947.
- H2O + IMP <=> Phosphate + H+ + Inosine in the cytosol_0. Inosine 5'-monophosphate phosphohydrolase (EC 3.1.3.5, 3.1.3.99), encoded by (kb|g.244851.CDS.760) or (kb|g.244851.CDS.589) or (kb|g.244851.CDS.2315).
- H2O + ATP => ADP + Phosphate + H+ in the cytosol_0. ATP phosphohydrolase (protein-secreting) (EC 3.6.1.15, 3.6.1.3, 3.6.1.5), encoded by unknown gene.
- H+ + 5-Hydroxy-2-oxo-4-ureido-2,5-dihydro-1H-imidazole-5-carboxylate => CO2 + (R)-Allantoin in the cytosol_0. rxn04457, encoded by unknown gene.
- H+ + 5-Hydroxy-2-oxo-4-ureido-2,5-dihydro-1H-imidazole-5-carboxylate => CO2 + Allantoin in the cytosol_0. rxn04456 (EC 4.1.1.-), encoded by unknown gene.
- ADP + dGMP => ATP + Deoxyguanosine in the cytosol_0. ATP:deoxyguanosine 5'-phosphotransferase (EC 2.7.1.113), encoded by unknown gene.